Pathway: Aminobenzoate degradation - Limnohabitans sp. YIMB22184
KEGG pathway liy00627
Organism: Limnohabitans sp. YIMB22184 (Prokaryotes > Bacteria > Betaproteobacteria > Limnohabitans)
Derived from the reference map by orthology, which does not show that the pathway is active here.
Only part of this genome's gene assignments is listed here.
Class: Metabolism > Xenobiotics biodegradation and metabolism

Reactions:
* Benzonitrile => Benzamide. Benzonitrile + H2O <=> Benzamide (R05596, EC 4.2.1.84). Catalysed by nitrile hydratase subunit alpha: nthA (ACHEXL_00095).
